One subsystem of AGORA2 Salmonella enterica subsp enterica serovar Montevideo str SARB30, a genome-scale metabolic model of Salmonella enterica subsp enterica serovar Montevideo str SARB30, version 2.01: 7 reactions and 10 genes.

reaction | equation | compartment | EC | gene rule | PMID
Carnityl-CoA dehydratse | L-Carnitinyl-CoA <=> crotonobetainyl-CoA + H2O | cytosol | 4.2.1.149 | SEEM030_RS26555 or WP_000004378.1 | -
2,3-dihydroxybenzoate adenylate synthase | 2,3-Dihydroxybenzoate + ATP + H+ => (2,3-Dihydroxybenzoyl)adenylate + Diphosphate | cytosol | 2.7.7.58 | SEEM030_RS42190 | -
Protein arginine iminohydrolase | L-Arginyl-Protein + H2O + H+ <=> Ammonium + Protein L-citrulline | cytosol | - | SEEM030_RS35535 | -
NADPH protein-disulfide oxidoreductase | NADP+ + Protein dithiol <=> H+ + NADPH + Protein disulfide | cytosol | - | SEEM030_RS31390 | -
Tricarballylate oxidase | Ubiquinone-8 + Tricarballylate => cis-Aconitate + Ubiquinol-8 | cytosol | - | SEEM030_RS40290 and SEEM030_RS40295 | -
triphosphoribosyl-dephospho-CoA synthase | ATP + Dephospho-CoA + H+ <=> Adenine + 2-(5-triphosphoribosyl)-3-dephospho-CoA | cytosol | - | SEEM030_RS43525 or WP_000706208.1 | -
Peptide-methionine thioredoxin-disulfide S-oxidoreductase | H2O + Peptide-L-methionine + Oxidized thioredoxin <=> Peptide-L-methionine (R)-S-oxide + Reduced thioredoxin | cytosol | - | SEEM030_RS34380 | -

Subsystem: Others